ethylene glycol degradation in an organism or community that the file does not name
Subsystem of HB (cumbof/muODE), a genome-scale metabolic model of an organism or community that the file does not name. It holds 4 reactions and 1 gene.

reaction | equation | compartment | EC | gene rule | PMID
1,2-Ethanediol:NAD+ oxidoreductase | NAD + 1,2-Ethanediol ⇌ H+ + NADH + Glycolaldehyde | cytosol | 1.1.1.77 | DS996846_1_111 | -
Propane-1,2-diol:NAD+ oxidoreductase | NAD + 1,2-Propanediol ⇌ H+ + NADH + L-Lactaldehyde | cytosol | 1.1.1.77 | DS996846_1_111 | -
(S)-Propane-1,2-diol:NAD+ oxidoreductase | NAD + (2S)-propane-1,2-diol ⇌ H+ + NADH + L-Lactaldehyde | cytosol | 1.1.1.77 | DS996846_1_111 | -
(R)-Propane-1,2-diol:NAD+ oxidoreductase | NAD + (R)-1,2-Propanediol ⇌ H+ + NADH + D-Lactaldehyde | cytosol | 1.1.1.77 | DS996846_1_111 | -